Pathway: Biosynthesis of cofactors - Mycobacterium tuberculosis EAI5/NITR206 (part 2 of 2)
KEGG pathway mtue01240
Organism: Mycobacterium tuberculosis EAI5/NITR206 (Prokaryotes > Bacteria > Actinomycetota > Mycobacterium)
Derived from the reference map by orthology, which does not show that the pathway is active here.

Menaquinone biosynthesis, chorismate (+ polyprenyl-PP) => menaquinol (module M00116, partly present)
5. 2-Succinylbenzoate => 2-Succinylbenzoyl-CoA. ATP + 2-Succinylbenzoate + CoA <=> AMP + Diphosphate + 2-Succinylbenzoyl-CoA (R04030, EC 6.2.1.26). Catalysed by o-succinylbenzoate---CoA ligase: J114_02905.
6. 2-Succinylbenzoyl-CoA => 1,4-Dihydroxy-2-naphthoyl-CoA. 2-Succinylbenzoyl-CoA <=> 1,4-Dihydroxy-2-naphthoyl-CoA + H2O (R07263, EC 4.1.3.36). Catalysed by naphthoate synthase: J114_02935.
7. 1,4-Dihydroxy-2-naphthoyl-CoA => 1,4-Dihydroxy-2-naphthoate. 1,4-Dihydroxy-2-naphthoyl-CoA + H2O <=> 1,4-Dihydroxy-2-naphthoate + CoA (R07262, EC 3.1.2.28). Catalysed by 1,4-dihydroxy-2-naphthoyl-CoA hydrolase: J114_09850.
8. 1,4-Dihydroxy-2-naphthoate + all-trans-Polyprenyl diphosphate => Demethylmenaquinol. all-trans-Polyprenyl diphosphate + 1,4-Dihydroxy-2-naphthoate <=> Demethylmenaquinol + Diphosphate + CO2 (R10757, EC 2.5.1.74). Catalysed by 1,4-dihydroxy-2-naphthoate polyprenyltransferase: J114_02860.
9. Demethylmenaquinol => Menaquinol. Demethylmenaquinol + S-Adenosyl-L-methionine <=> Menaquinol + S-Adenosyl-L-homocysteine (R09736, EC 2.1.1.163). Catalysed by demethylmenaquinone methyltransferase / 2-methoxy-6-polyprenyl-1,4-benzoquinol methylase: ubiE (J114_02985).

Tetrahydrofolate biosynthesis, mediated by ribA and trpF, GTP => THF (module M00840, partly present)
1. GTP => 2,5-Diamino-6-(5-phospho-D-ribosylamino)pyrimidin-4(3H)-one. Reaction R00425 (J114_07595, J114_10345), as in step 1 of module M00125.
2. 2,5-Diamino-6-(5-phospho-D-ribosylamino)pyrimidin-4(3H)-one => Dihydroneopterin phosphate. Reaction R11072. No gene is listed for this step.
3. Dihydroneopterin phosphate => 7,8-Dihydroneopterin. Reaction R04621. No gene is listed for this step.
4. 7,8-Dihydroneopterin => 6-(Hydroxymethyl)-7,8-dihydropterin. 7,8-Dihydroneopterin <=> Glycolaldehyde + 6-(Hydroxymethyl)-7,8-dihydropterin (R03504, EC 4.1.2.25). Catalysed by 7,8-dihydroneopterin aldolase/epimerase/oxygenase: J114_19280.
5. 6-(Hydroxymethyl)-7,8-dihydropterin => 6-Hydroxymethyl-7,8-dihydropterin diphosphate. ATP + 6-(Hydroxymethyl)-7,8-dihydropterin <=> AMP + 6-Hydroxymethyl-7,8-dihydropterin diphosphate (R03503, EC 2.7.6.3). Catalysed by 2-amino-4-hydroxy-6-hydroxymethyldihydropteridine diphosphokinase: J114_19275.
6. From the product of step 4: 6-(Hydroxymethyl)-7,8-dihydropterin => Dihydropteroate. 6-(Hydroxymethyl)-7,8-dihydropterin + 4-Aminobenzoate <=> Dihydropteroate + H2O (R03066, EC 2.5.1.15). Catalysed by dihydropteroate synthase: J114_06510, J114_19285.
7. From the product of step 5: 6-Hydroxymethyl-7,8-dihydropterin diphosphate => Dihydropteroate. 6-Hydroxymethyl-7,8-dihydropterin diphosphate + 4-Aminobenzoate <=> Diphosphate + Dihydropteroate (R03067, EC 2.5.1.15). Catalysed by dihydropteroate synthase: J114_06510, J114_19285.
8. Dihydropteroate => Dihydrofolate. ATP + Dihydropteroate + L-Glutamate <=> ADP + Orthophosphate + Dihydrofolate (R02237, EC 6.3.2.12, 6.3.2.17). Catalysed by dihydrofolate synthase / folylpolyglutamate synthase: J114_13120.
9. Dihydrofolate <=> Tetrahydrofolate. Tetrahydrofolate + NAD+ <=> Dihydrofolate + NADH + H+ (R00936, EC 1.5.1.3). Catalysed by dihydrofolate reductase: J114_14740. Alternatively: Tetrahydrofolate + NADP+ <=> Dihydrofolate + NADPH + H+ (R00939, EC 1.5.1.3). Catalysed by dihydrofolate reductase: J114_14740.

De novo pyrimidine biosynthesis, glutamine (+ PRPP) => UMP (module M00051, partly present)
1. L-Glutamine => Carbamoyl phosphate. 2 ATP + L-Glutamine + HCO3- + H2O <=> 2 ADP + Orthophosphate + L-Glutamate + Carbamoyl phosphate (R00575, EC 6.3.5.5). Catalysed by carbamoyl-phosphate synthase large subunit: carB (J114_07425); carbamoyl-phosphate synthase small subunit: J114_07420.
2. Carbamoyl phosphate => N-Carbamoyl-L-aspartate. Carbamoyl phosphate + L-Aspartate <=> Orthophosphate + N-Carbamoyl-L-aspartate (R01397, EC 2.1.3.2). Catalysed by aspartate carbamoyltransferase catalytic subunit: pyrB (J114_07405).
3. N-Carbamoyl-L-aspartate => (S)-Dihydroorotate. (S)-Dihydroorotate + H2O <=> N-Carbamoyl-L-aspartate (R01993, EC 3.5.2.3). Catalysed by dihydroorotase: pyrC (J114_07410).
4. (S)-Dihydroorotate => Orotate. (S)-Dihydroorotate + Quinone <=> Orotate + Hydroquinone (R01868, EC 1.3.5.2). Catalysed by dihydroorotate dehydrogenase: J114_11470.
5. Orotate + 5-Phospho-alpha-D-ribose 1-diphosphate => Orotidine 5'-phosphate. Orotidine 5'-phosphate + Diphosphate <=> Orotate + 5-Phospho-alpha-D-ribose 1-diphosphate (R01870, EC 2.4.2.10). Catalysed by orotate phosphoribosyltransferase: pyrE (J114_02035).
6. Orotidine 5'-phosphate => UMP. Orotidine 5'-phosphate <=> UMP + CO2 (R00965, EC 4.1.1.23). Catalysed by orotidine-5'-phosphate decarboxylase: pyrF (J114_07430).

Thiamine biosynthesis, prokaryotes, AIR (+ DXP/glycine) => TMP/TPP (module M00895, partly present)
1. Sulfur-carrier protein => Adenylyl-[sulfur-carrier protein]. Reaction R07459. No gene is listed for this step.
2. Adenylyl-[sulfur-carrier protein] => Thiocarboxy-[sulfur-carrier protein]. Reaction R07461. No gene is listed for this step.
3. New starting compound: Glycine => Iminoglycine. Glycine + Oxygen <=> Iminoglycine + Hydrogen peroxide (R07463, EC 1.4.3.19). Catalysed by glycine oxidase: J114_02205.
4. 1-Deoxy-D-xylulose 5-phosphate + Iminoglycine + Thiocarboxy-[sulfur-carrier protein] => 2-[(2R,5Z)-2-Carboxy-4-methylthiazol-5(2H)-ylidene]ethyl phosphate. 1-Deoxy-D-xylulose 5-phosphate + Iminoglycine + Thiocarboxy-[sulfur-carrier protein] <=> 2-[(2R,5Z)-2-Carboxy-4-methylthiazol-5(2H)-ylidene]ethyl phosphate + Sulfur-carrier protein + 2 H2O (R10247, EC 2.8.1.10). Catalysed by thiazole synthase: thiG (J114_02215).
5. 2-[(2R,5Z)-2-Carboxy-4-methylthiazol-5(2H)-ylidene]ethyl phosphate => 2-(2-Carboxy-4-methylthiazol-5-yl)ethyl phosphate. Reaction R09977. No gene is listed for this step.
6. New starting compound: Aminoimidazole ribotide => 4-Amino-2-methyl-5-(phosphooxymethyl)pyrimidine. Aminoimidazole ribotide + S-Adenosyl-L-methionine <=> 4-Amino-2-methyl-5-(phosphooxymethyl)pyrimidine + 5'-Deoxyadenosine + L-Methionine + Formate + CO (R03472, EC 4.1.99.17). Catalysed by phosphomethylpyrimidine synthase: J114_02250.
7. 4-Amino-2-methyl-5-(phosphooxymethyl)pyrimidine => 4-Amino-5-hydroxymethyl-2-methylpyrimidine diphosphate. ATP + 4-Amino-2-methyl-5-(phosphooxymethyl)pyrimidine <=> ADP + 4-Amino-5-hydroxymethyl-2-methylpyrimidine diphosphate (R04509, EC 2.7.4.7). Catalysed by hydroxymethylpyrimidine/phosphomethylpyrimidine kinase: J114_02245.
8. 4-Amino-5-hydroxymethyl-2-methylpyrimidine diphosphate + 2-(2-Carboxy-4-methylthiazol-5-yl)ethyl phosphate => Thiamin monophosphate. 4-Amino-5-hydroxymethyl-2-methylpyrimidine diphosphate + 2-(2-Carboxy-4-methylthiazol-5-yl)ethyl phosphate <=> Thiamin monophosphate + Diphosphate + CO2 (R10712, EC 2.5.1.3). Catalysed by thiamine-phosphate pyrophosphorylase: thiE (J114_02200).
9. Thiamin monophosphate => Thiamin diphosphate. ATP + Thiamin monophosphate <=> ADP + Thiamin diphosphate (R00617, EC 2.7.4.16). Catalysed by thiamine-monophosphate kinase: J114_15905.

Molybdenum cofactor biosynthesis, GTP => molybdenum cofactor (module M00880, partly present)
1. GTP => (8S)-3',8-Cyclo-7,8-dihydroguanosine 5'-triphosphate. GTP + S-Adenosyl-L-methionine + Reduced acceptor <=> (8S)-3',8-Cyclo-7,8-dihydroguanosine 5'-triphosphate + 5'-Deoxyadenosine + L-Methionine + Acceptor (R09394, EC 4.1.99.22). Catalysed by GTP 3',8-cyclase: moaA (J114_04630), J114_16630.
2. (8S)-3',8-Cyclo-7,8-dihydroguanosine 5'-triphosphate => Precursor Z. (8S)-3',8-Cyclo-7,8-dihydroguanosine 5'-triphosphate + H2O <=> Precursor Z + Diphosphate (R11372, EC 4.6.1.17). Catalysed by cyclic pyranopterin monophosphate synthase: moaC (J114_04605), moaC (J114_16640), moaC (J114_17825).
3. Precursor Z => Molybdopterin. Precursor Z + 2 Thiocarboxy-[sulfur-carrier protein] <=> Molybdopterin + 2 Sulfur-carrier protein (R09395, EC 2.8.1.12). Catalysed by molybdopterin synthase catalytic subunit: J114_04615, J114_16680; MoaE-MoaD fusion protein: J114_17820.
4. Molybdopterin => Adenylated molybdopterin. Reaction R09726. No gene is listed for this step.
5. Adenylated molybdopterin => Molybdoenzyme molybdenum cofactor. Adenylated molybdopterin + Molybdate <=> Molybdoenzyme molybdenum cofactor + AMP + H2O (R09735, EC 2.10.1.1). Catalysed by molybdopterin molybdotransferase: J114_02325, J114_05350.

C1-unit interconversion, prokaryotes (module M00140, partly present)
1. Tetrahydrofolate => 5,10-Methylenetetrahydrofolate. 5,10-Methylenetetrahydrofolate + Glycine + H2O <=> Tetrahydrofolate + L-Serine (R00945, EC 2.1.2.1). Catalysed by glycine hydroxymethyltransferase: glyA (J114_00385), glyA (J114_05910).
2. 5,10-Methylenetetrahydrofolate <=> 5,10-Methenyltetrahydrofolate. 5,10-Methylenetetrahydrofolate + NADP+ <=> 5,10-Methenyltetrahydrofolate + NADPH (R01220, EC 1.5.1.5). Catalysed by methylenetetrahydrofolate dehydrogenase (NADP+) / methenyltetrahydrofolate cyclohydrolase: J114_18000.
3. 5,10-Methenyltetrahydrofolate <=> 10-Formyltetrahydrofolate. 5,10-Methenyltetrahydrofolate + H2O <=> 10-Formyltetrahydrofolate + H+ (R01655, EC 3.5.4.9). Catalysed by methylenetetrahydrofolate dehydrogenase (NADP+) / methenyltetrahydrofolate cyclohydrolase: J114_18000.
4. 10-Formyltetrahydrofolate => Tetrahydrofolate. Reaction R00943. No gene is listed for this step.

Further reactions
* Cobalt-sirohydrochlorin => Cobalt-factor III. Cobalt-sirohydrochlorin + S-Adenosyl-L-methionine <=> Cobalt-factor III + S-Adenosyl-L-homocysteine (R05808, EC 2.1.1.151). Catalysed by precorrin-2 C20-methyltransferase / precorrin-3B C17-methyltransferase: J114_11060.
* Cobalt-precorrin 4 => Cobalt-precorrin 5A. Cobalt-precorrin 4 + S-Adenosyl-L-methionine <=> Cobalt-precorrin 5A + S-Adenosyl-L-homocysteine (R05810, EC 2.1.1.271). Catalysed by precorrin-4/cobalt-precorrin-4 C11-methyltransferase: J114_11090.
* Cobalt-dihydro-precorrin 6 => Cobalt-precorrin 7. Cobalt-dihydro-precorrin 6 + S-Adenosyl-L-methionine <=> Cobalt-precorrin 7 + S-Adenosyl-L-homocysteine + CO2 (R07774, EC 2.1.1.196). Catalysed by precorrin-6B C5,15-methyltransferase / cobalt-precorrin-6B C5,C15-methyltransferase: J114_11095.
* Cobalt-precorrin 7 => Cobalt-precorrin 8. Cobalt-precorrin 7 + S-Adenosyl-L-methionine <=> Cobalt-precorrin 8 + S-Adenosyl-L-homocysteine (R07775, EC 2.1.1.289). Catalysed by precorrin-6B C5,15-methyltransferase / cobalt-precorrin-6B C5,C15-methyltransferase: J114_11095.
* Cobalt-precorrin 8 <=> Cobyrinate (R05814, EC 5.4.99.60). Catalysed by precorrin-8X/cobalt-precorrin-8 methylmutase: cobH.
* Cobyrinate => Cob(II)yrinate a,c diamide. Cobyrinate + 2 L-Glutamine + 2 ATP + 2 H2O <=> Cob(II)yrinate a,c diamide + 2 L-Glutamate + 2 ADP + 2 Orthophosphate (R05815, EC 6.3.5.11). Catalysed by cobyrinic acid a,c-diamide synthase: J114_15185.
* Malonyl-[acp] methyl ester => 3-Ketoglutaryl-[acp] methyl ester. Malonyl-[acp] methyl ester + Malonyl-[acyl-carrier protein] <=> 3-Ketoglutaryl-[acp] methyl ester + CO2 + Acyl-carrier protein (R10115, EC 2.3.1.179). Catalysed by 3-oxoacyl-[acyl-carrier-protein] synthase II: J114_20300.
* 3-Ketoglutaryl-[acp] methyl ester => 3-Hydroxyglutaryl-[acp] methyl ester. 3-Ketoglutaryl-[acp] methyl ester + NADPH + H+ <=> 3-Hydroxyglutaryl-[acp] methyl ester + NADP+ (R10116, EC 1.1.1.100). Catalysed by 3-oxoacyl-[acyl-carrier protein] reductase: fabG (J114_01325), fabG (J114_07255), J114_19035.
* Glutaryl-[acp] methyl ester => 3-Ketopimeloyl-[acp] methyl ester. Glutaryl-[acp] methyl ester + Malonyl-[acyl-carrier protein] <=> 3-Ketopimeloyl-[acp] methyl ester + CO2 + Acyl-carrier protein (R10119, EC 2.3.1.179). Catalysed by 3-oxoacyl-[acyl-carrier-protein] synthase II: J114_20300.
* 3-Ketopimeloyl-[acp] methyl ester => 3-Hydroxypimeloyl-[acp] methyl ester. 3-Ketopimeloyl-[acp] methyl ester + NADPH + H+ <=> 3-Hydroxypimeloyl-[acp] methyl ester + NADP+ (R10120, EC 1.1.1.100). Catalysed by 3-oxoacyl-[acyl-carrier protein] reductase: fabG, J114_19035.
* Chorismate <=> 4-Hydroxybenzoate. 4-Hydroxybenzoate + Pyruvate <=> Chorismate (R01302, EC 4.1.3.40). Catalysed by chorismate lyase: J114_15750.
* 2-Methoxy-6-all-trans-polyprenyl-1,4-benzoquinol => 5-Methoxy-2-methyl-3-(all-trans-polyprenyl)benzene-1,4-diol. S-Adenosyl-L-methionine + 2-Methoxy-6-all-trans-polyprenyl-1,4-benzoquinol <=> S-Adenosyl-L-homocysteine + 5-Methoxy-2-methyl-3-(all-trans-polyprenyl)benzene-1,4-diol (R09737, EC 2.1.1.201). Catalysed by demethylmenaquinone methyltransferase / 2-methoxy-6-polyprenyl-1,4-benzoquinol methylase: ubiE.
* D-Fructose 6-phosphate => D-Mannose 6-phosphate. D-Mannose 6-phosphate <=> D-Fructose 6-phosphate (R00772, EC 5.3.1.8). Catalysed by mannose-6-phosphate isomerase: J114_17450.
* D-Mannose 1-phosphate => GDP-mannose. GTP + D-Mannose 1-phosphate <=> Diphosphate + GDP-mannose (R00885, EC 2.7.7.13). Catalysed by mannose-1-phosphate guanylyltransferase: J114_17505.
* D-Glucose 1-phosphate => UDP-glucose. UTP + D-Glucose 1-phosphate <=> Diphosphate + UDP-glucose (R00289, EC 2.7.7.9). Catalysed by UTP--glucose-1-phosphate uridylyltransferase: J114_05345.
* UDP-glucose => UDP-glucuronate. UDP-glucose + H2O + 2 NAD+ <=> UDP-glucuronate + 2 NADH + 2 H+ (R00286, EC 1.1.1.22). Catalysed by UDPglucose 6-dehydrogenase: J114_01745.
* 2-Oxo-3-hydroxy-4-phosphobutanoate <=> O-Phospho-4-hydroxy-L-threonine. O-Phospho-4-hydroxy-L-threonine + 2-Oxoglutarate <=> 2-Oxo-3-hydroxy-4-phosphobutanoate + L-Glutamate (R05085, EC 2.6.1.52). Catalysed by phosphoserine aminotransferase: J114_04705.
* Pyridoxine phosphate => Pyridoxal phosphate. Pyridoxine phosphate + Oxygen <=> Hydrogen peroxide + Pyridoxal phosphate (R00278, EC 1.4.3.5). Catalysed by pyridoxamine 5'-phosphate oxidase: J114_13945.
* (2S)-2-Phospholactate => (2S)-Lactyl-2-diphospho-5'-guanosine. (2S)-2-Phospholactate + GTP <=> (2S)-Lactyl-2-diphospho-5'-guanosine + Diphosphate (R09397, EC 2.7.7.68). Catalysed by 2-phospho-L-lactate/phosphoenolpyruvate guanylyltransferase: J114_15935.
* (2S)-Lactyl-2-diphospho-5'-guanosine + 7,8-Didemethyl-8-hydroxy-5-deazariboflavin => Coenzyme F420-0. 7,8-Didemethyl-8-hydroxy-5-deazariboflavin + (2S)-Lactyl-2-diphospho-5'-guanosine <=> Coenzyme F420-0 + GMP (R09398, EC 2.7.8.28). Catalysed by LPPG:FO 2-phospho-L-lactate transferase: J114_17480.
* 3-Aminopropanal => beta-Alanine. 3-Aminopropanal + NAD+ + H2O <=> beta-Alanine + NADH + H+ (R00904, EC 1.2.1.3). Catalysed by aldehyde dehydrogenase (NAD+): J114_00810, J114_01225, J114_04100.
* 8-Amino-7-(carboxyamino)nonanoate => Dethiobiotin. 8-Amino-7-(carboxyamino)nonanoate + ATP <=> Dethiobiotin + ADP + Orthophosphate (R12934, EC 6.3.3.3). Catalysed by dethiobiotin synthetase: bioD.
* L-Glutamate => gamma-L-Glutamyl-L-cysteine. ATP + L-Glutamate + L-Cysteine <=> ADP + Orthophosphate + gamma-L-Glutamyl-L-cysteine (R00894, EC 6.3.2.2). Catalysed by glutamate---cysteine ligase: J114_19785.
* D-Ribose 5-phosphate + D-Glyceraldehyde 3-phosphate + L-Glutamine => Pyridoxal phosphate. D-Ribose 5-phosphate + D-Glyceraldehyde 3-phosphate + L-Glutamine <=> Pyridoxal phosphate + L-Glutamate + 3 H2O + Orthophosphate (R10089, EC 4.3.3.6). Catalysed by pyridoxal 5'-phosphate synthase pdxS subunit: J114_13940; pyridoxal 5'-phosphate synthase pdxT subunit: J114_13930.
* Chorismate => 4-Amino-4-deoxychorismate. Chorismate + L-Glutamine <=> 4-Amino-4-deoxychorismate + L-Glutamate (R01716, EC 2.6.1.85). Catalysed by para-aminobenzoate synthetase component II: J114_00085; para-aminobenzoate synthetase component I: J114_05415.
* 4-Amino-4-deoxychorismate => 4-Aminobenzoate. 4-Amino-4-deoxychorismate <=> 4-Aminobenzoate + Pyruvate (R05553, EC 4.1.3.38). Catalysed by 4-amino-4-deoxychorismate lyase: J114_04320.
* Heme => Heme O. Heme + H2O + trans,trans-Farnesyl diphosphate <=> Heme O + Diphosphate (R07411, EC 2.5.1.141). Catalysed by heme o synthase: J114_07795.
* Heme O => Heme A. Heme O + H2O + 2 Acceptor <=> Heme A + 2 Reduced acceptor (R07412, EC 1.17.99.9). Catalysed by heme a synthase: J114_07815.
* GTP => 7,8-Dihydroneopterin 3'-triphosphate. GTP + H2O <=> 7,8-Dihydroneopterin 3'-triphosphate + Formate (R00424, EC 3.5.4.16). Catalysed by GTP cyclohydrolase IA: folE (J114_19290).
* 4-Methyl-5-(2-phosphooxyethyl)thiazole + 4-Amino-5-hydroxymethyl-2-methylpyrimidine diphosphate => Thiamin monophosphate. 4-Amino-5-hydroxymethyl-2-methylpyrimidine diphosphate + 4-Methyl-5-(2-phosphooxyethyl)thiazole <=> Diphosphate + Thiamin monophosphate (R03223, EC 2.5.1.3). Catalysed by thiamine-phosphate pyrophosphorylase: thiE.
* NAD+ => NADP+. ATP + NAD+ <=> ADP + NADP+ (R00104, EC 2.7.1.23). Catalysed by NAD+ kinase: ppnK (J114_09055).
* Dihydrofolate <=> Folate. Dihydrofolate + NAD+ <=> Folate + NADH + H+ (R02235, EC 1.5.1.3). Catalysed by dihydrofolate reductase: J114_14740.
* Folate => Tetrahydrofolate. Tetrahydrofolate + 2 NAD+ <=> Folate + 2 NADH + 2 H+ (R00937, EC 1.5.1.3). Catalysed by dihydrofolate reductase: J114_14740.
* Tetrahydrofolate <=> THF-L-glutamate. ATP + Tetrahydrofolate + L-Glutamate <=> ADP + Orthophosphate + THF-L-glutamate (R00942, EC 6.3.2.17). Catalysed by dihydrofolate synthase / folylpolyglutamate synthase: J114_13120.
* Folate => Tetrahydrofolate. Tetrahydrofolate + 2 NADP+ <=> Folate + 2 NADPH + 2 H+ (R00940, EC 1.5.1.3). Catalysed by dihydrofolate reductase: J114_14740.
* Dihydrofolate <=> Folate. Dihydrofolate + NADP+ <=> Folate + NADPH + H+ (R02236, EC 1.5.1.3). Catalysed by dihydrofolate reductase: J114_14740.
* 4-Amino-5-hydroxymethyl-2-methylpyrimidine => 4-Amino-2-methyl-5-(phosphooxymethyl)pyrimidine. ATP + 4-Amino-5-hydroxymethyl-2-methylpyrimidine <=> ADP + 4-Amino-2-methyl-5-(phosphooxymethyl)pyrimidine (R03471, EC 2.7.1.49). Catalysed by hydroxymethylpyrimidine/phosphomethylpyrimidine kinase: J114_02245.
* Enzyme N6-(dihydrolipoyl)lysine <=> Enzyme N6-(lipoyl)lysine. Enzyme N6-(dihydrolipoyl)lysine + NAD+ <=> Enzyme N6-(lipoyl)lysine + NADH + H+ (R07618, EC 1.8.1.4). Catalysed by dihydrolipoyl dehydrogenase: J114_02460.
* L-Methionine => S-Adenosyl-L-methionine. Orthophosphate + Diphosphate + S-Adenosyl-L-methionine <=> ATP + L-Methionine + H2O (R00177, EC 2.5.1.6). Catalysed by S-adenosylmethionine synthetase: J114_07470.
* Nicotinamide => Nicotinate. Nicotinamide + H2O <=> Nicotinate + Ammonia (R01268, EC 3.5.1.19). Catalysed by nicotinamidase/pyrazinamidase: J114_10925.
* Nicotinate => Nicotinate D-ribonucleotide. Nicotinate D-ribonucleotide + Diphosphate + ADP + Orthophosphate <=> Nicotinate + 5-Phospho-alpha-D-ribose 1-diphosphate + ATP + H2O + H+ (R01724, EC 6.3.4.21). Catalysed by nicotinate phosphoribosyltransferase: J114_03065, J114_07155.
* Cob(I)alamin => Cobamide coenzyme. ATP + Cob(I)alamin <=> Triphosphate + Cobamide coenzyme (R01492, EC 2.5.1.17). Catalysed by cob(I)alamin adenosyltransferase: J114_07075; cob(I)alamin adenosyltransferase: J114_15190.
* L-Cysteine => [Enzyme]-S-sulfanylcysteine. [Enzyme]-cysteine + L-Cysteine <=> [Enzyme]-S-sulfanylcysteine + L-Alanine (R07460, EC 2.8.1.7). Catalysed by cysteine desulfurase: J114_16170.
* Reduced FMN => Dimethylbenzimidazole. Reduced FMN + Oxygen <=> Dimethylbenzimidazole + D-Erythrose 4-phosphate + H2O (R09083, EC 1.13.11.79). Catalysed by 5,6-dimethylbenzimidazole synthase: J114_01665.
* 7,8-Dihydrobiopterin => Tetrahydrobiopterin. Tetrahydrobiopterin + NADP+ <=> 7,8-Dihydrobiopterin + NADPH + H+ (R11765, EC 1.5.1.3). Catalysed by dihydrofolate reductase: J114_14740.
* THF-polyglutamate <=> THF-polyglutamate. ATP + THF-polyglutamate(n) + L-Glutamate <=> ADP + Orthophosphate + THF-polyglutamate(n+1) (R04241, EC 6.3.2.17). Catalysed by dihydrofolate synthase / folylpolyglutamate synthase: J114_13120.

Modules complete in this genome
* Adenine ribonucleotide biosynthesis, IMP => ADP,ATP (M00049)
* Pyrimidine ribonucleotide biosynthesis, UMP => UDP/UTP,CDP/CTP (M00052)
* NAD biosynthesis, aspartate => quinolinate => NAD (M00115)
* Pantothenate biosynthesis, valine/L-aspartate => pantothenate (M00119)
* Coenzyme A biosynthesis, pantothenate => CoA (M00120)
* Cobalamin biosynthesis, cobyrinate a,c-diamide => cobalamin (M00122)
* Biotin biosynthesis, pimeloyl-ACP/CoA => biotin (M00123)
* Siroheme biosynthesis, glutamyl-tRNA => siroheme (M00846)
* Lipoic acid biosynthesis, plants and bacteria, octanoyl-ACP => dihydrolipoyl-E2/H (M00881)
* Heme biosynthesis, bacteria, glutamyl-tRNA => coproporphyrin III => heme (M00926)
* Pyridoxal phosphate biosynthesis, R5P + glyceraldehyde-3P + glutamine => pyridoxal-P (M00916)
